One subsystem of AGORA 1.03 Prevotella intermedia 17, a genome-scale metabolic model of Prevotella intermedia 17: 7 reactions and 1 gene.

reaction | equation | compartment | EC | gene rule | PMID
L,L-diaminopimelate aminotransferase | LL-2,6-Diaminoheptanedioate + 2-Oxoglutarate <=> L-glutamate(1-) + H2O + H+ + 2,3,4,5-Tetrahydrodipicolinate | cytosol | - | - | -
2,3,4,5-Tetrahydrodipicolinate conversion to L-2-Amino-6-oxopimelate (spontaneous) | H2O + H+ + 2,3,4,5-Tetrahydrodipicolinate => L-2-Amino-6-oxopimelate | cytosol | - | - | -
L-2-Amino-6-oxopimelate conversion to 2,3,4,5-Tetrahydrodipicolinate (spontaneous) | L-2-Amino-6-oxopimelate => H2O + H+ + 2,3,4,5-Tetrahydrodipicolinate | cytosol | - | unknown gene | -
Lysine biosynthesis AAA pathway 2/AcetylCoA to Lysine | N2-Acetyl-L-aminoadipyl-delta-phosphate + NADPH => N2-Acetyl-L-aminoadipate semialdehyde + NADP+ + phosphate | cytosol | - | g.26179.CDS.2424 | -
diaminopimelate epimerase | LL-2,6-Diaminoheptanedioate <=> meso-2,6-Diaminoheptanedioate | cytosol | 5.1.1.7 | - | -
dihydrodipicolinate synthase | L-Aspartate 4-semialdehyde + pyruvate => 2,3-Dihydrodipicolinate + 2 H2O + H+ | cytosol | - | - | -
dihydrodipicolinate reductase (NADPH) | 2,3-Dihydrodipicolinate + H+ + NADPH => NADP+ + 2,3,4,5-Tetrahydrodipicolinate | cytosol | 1.3.1.26 | - | -

Subsystem: Lysine metabolism